AGORA2 Acinetobacter baumannii OIFC109: Fatty acid synthesis
Organism: Acinetobacter baumannii OIFC109
131 reactions and 27 genes.

reaction | equation | compartment | EC | gene rule | PMID
10-methyl-trans-undec-2-enoyl-ACPNAD+ oxidoreductase (A-specific) | 10-methyl-trans-undec-2-enoyl-ACP + H+ + NADH => 10-methyl-undecanoyl-ACP + NAD+ | cytosol | 1.3.1.9 | ACIN5109_RS20730 | -
10-methyl-undecanoyl-ACPmalonyl-[acyl-carrier-protein] C-acyltransferase (decarboxylating) | 10-methyl-undecanoyl-ACP + H+ + Malonyl-[acyl-carrier protein] => 12-methyl-3-oxo-tridecanoyl-ACP + acyl carrier protein + CO2 | cytosol | 2.3.1.41 | unknown gene and ACIN5109_RS11775 | -
12-methyl-3-oxo-tridecanoyl-ACPNADP+ oxidoreductase | 12-methyl-3-oxo-tridecanoyl-ACP + H+ + NADPH <=> 12-methyl-3-hydroxy-tridecanoyl-ACP + NADP+ | cytosol | 1.1.1.100 | ACIN5109_RS16975 or ACIN5109_RS16090 or ACIN5109_RS22805 or ACIN5109_RS22025 or ACIN5109_RS22740 | -
Fatty-acyl-ACP synthase (n-C14:0ACP), reversed | acyl carrier protein + CO2 + H2O + Myristoyl-ACP (n-C14:0ACP) + 2 NADP+ => Dodecanoyl-ACP (n-C12:0ACP) + 3 H+ + Malonyl-[acyl-carrier protein] + 2 NADPH | cytosol | - | - | -
3-oxoacyl-[acyl-carrier-protein] synthase (n-C14:0) | Dodecanoyl-ACP (n-C12:0ACP) + H+ + Malonyl-[acyl-carrier protein] => 3-Oxotetradecanoyl-[acyl-carrier protein] + acyl carrier protein + CO2 | cytosol | 2.3.1.41 | (ACIN5109_RS11775 and unknown gene) or (ACIN5109_RS15225 or ACIN5109_RS22225) | -
3-oxoacyl-[acyl-carrier-protein] reductase (n-C14:0) | 3-Oxotetradecanoyl-[acyl-carrier protein] + H+ + NADPH <=> (R)-3-Hydroxytetradecanoyl-[acyl-carrier protein] + NADP+ | cytosol | 1.1.1.100 | ACIN5109_RS22025 or ACIN5109_RS22740 or ACIN5109_RS16090 or ACIN5109_RS16975 or ACIN5109_RS22805 | -
3-hydroxyacyl-[acyl-carrier-protein] dehydratase (n-C14:0) | (R)-3-Hydroxytetradecanoyl-[acyl-carrier protein] => H2O + trans-Tetradec-2-enoyl-[acyl-carrier protein] | cytosol | 4.2.1.59 | - | -
enoyl-[acyl-carrier-protein] reductase (NADH) (n-C14:0) | H+ + NADH + trans-Tetradec-2-enoyl-[acyl-carrier protein] => Myristoyl-ACP (n-C14:0ACP) + NAD+ | cytosol | 1.3.1.9 | ACIN5109_RS20730 | -
3-oxoacyl-[acyl-carrier-protein] synthase (n-C16:0) | H+ + Malonyl-[acyl-carrier protein] + Myristoyl-ACP (n-C14:0ACP) => 3-Oxohexadecanoyl-[acyl-carrier protein] + acyl carrier protein + CO2 | cytosol | 2.3.1.41 | (ACIN5109_RS11775 and unknown gene) or (ACIN5109_RS22225 or ACIN5109_RS15225) | -
3-oxoacyl-[acyl-carrier-protein] reductase (n-C16:0) | 3-Oxohexadecanoyl-[acyl-carrier protein] + H+ + NADPH <=> R-3-hydroxypalmitoyl-[acyl-carrier protein] + NADP+ | cytosol | 1.1.1.100 | ACIN5109_RS22805 or ACIN5109_RS16975 or ACIN5109_RS16090 or ACIN5109_RS22025 or ACIN5109_RS22740 | -
3-oxoacyl-[acyl-carrier-protein] synthase (n-C10:0) | H+ + Malonyl-[acyl-carrier protein] + Octanoyl-ACP (n-C8:0ACP) => 3-Oxodecanoyl-[acyl-carrier protein] + acyl carrier protein + CO2 | cytosol | 2.3.1.41 | (unknown gene and ACIN5109_RS11775) or (ACIN5109_RS15225 or ACIN5109_RS22225) | -
3-oxoacyl-[acyl-carrier-protein] reductase (n-C10:0) | 3-Oxodecanoyl-[acyl-carrier protein] + H+ + NADPH <=> (R)-3-Hydroxydecanoyl-[acyl-carrier protein] + NADP+ | cytosol | 1.1.1.100 | ACIN5109_RS22805 or ACIN5109_RS16975 or ACIN5109_RS16090 or ACIN5109_RS22740 or ACIN5109_RS22025 | -
3-hydroxyacyl-[acyl-carrier-protein] dehydratase (n-C10:0) | (R)-3-Hydroxydecanoyl-[acyl-carrier protein] => H2O + trans-Dec-2-enoyl-[acyl-carrier protein] | cytosol | 4.2.1.59 | - | -
enoyl-[acyl-carrier-protein] reductase (NADH) (n-C10:0) | H+ + NADH + trans-Dec-2-enoyl-[acyl-carrier protein] => Decanoyl-ACP (n-C10:0ACP) + NAD+ | cytosol | 1.3.1.9 | ACIN5109_RS20730 | -
3-oxoacyl-[acyl-carrier-protein] synthase (n-C12:0) | Decanoyl-ACP (n-C10:0ACP) + H+ + Malonyl-[acyl-carrier protein] => 3-Oxododecanoyl-[acyl-carrier protein] + acyl carrier protein + CO2 | cytosol | 2.3.1.41 | (ACIN5109_RS11775 and unknown gene) or (ACIN5109_RS15225 or ACIN5109_RS22225) | -
3-oxoacyl-[acyl-carrier-protein] reductase (n-C12:0) | 3-Oxododecanoyl-[acyl-carrier protein] + H+ + NADPH <=> (R)-3-Hydroxydodecanoyl-[acyl-carrier protein] + NADP+ | cytosol | 1.1.1.100 | ACIN5109_RS22740 or ACIN5109_RS22025 or ACIN5109_RS16975 or ACIN5109_RS16090 or ACIN5109_RS22805 | -
3-hydroxyacyl-[acyl-carrier-protein] dehydratase (n-C12:0) | (R)-3-Hydroxydodecanoyl-[acyl-carrier protein] => H2O + trans-Dodec-2-enoyl-[acyl-carrier protein] | cytosol | 4.2.1.59 | - | -
enoyl-[acyl-carrier-protein] reductase (NADH) (n-C12:0) | H+ + NADH + trans-Dodec-2-enoyl-[acyl-carrier protein] => Dodecanoyl-ACP (n-C12:0ACP) + NAD+ | cytosol | 1.3.1.9 | ACIN5109_RS20730 | -
10-methyl-dodecanoyl-ACPmalonyl-[acyl-carrier-protein] C-acyltransferase (decarboxylating) | 10-methyl-dodecanoyl-ACP + H+ + Malonyl-[acyl-carrier protein] => 12-methyl-3-oxo-tetra-decanoyl-ACP + acyl carrier protein + CO2 | cytosol | 2.3.1.41 | ACIN5109_RS11775 and unknown gene | -
12-methyl-3-oxo-tetra-decanoyl-ACPNADP+ oxidoreductase | 12-methyl-3-oxo-tetra-decanoyl-ACP + H+ + NADPH <=> 12-methyl-3-hydroxy-tetra-decanoyl-ACP + NADP+ | cytosol | 1.1.1.100 | ACIN5109_RS16090 or ACIN5109_RS16975 or ACIN5109_RS22805 or ACIN5109_RS22025 or ACIN5109_RS22740 | -
12-methyl-3-hydroxy-tetra-decanoyl-ACP hydro-lyase | 12-methyl-3-hydroxy-tetra-decanoyl-ACP => 12-methyl-trans-tetra-dec-2-enoyl-ACP + H2O | cytosol | 4.2.1.59 | - | -
12-methyl-trans-tetra-dec-2-enoyl-ACPNAD+ oxidoreductase (A-specific) | 12-methyl-trans-tetra-dec-2-enoyl-ACP + H+ + NADH => 12-methyl-tetra-decanoyl-ACP + NAD+ | cytosol | 1.3.1.9 | ACIN5109_RS20730 | -
12-methyl-tetra-decanoyl-ACPmalonyl-[acyl-carrier-protein] C-acyltransferase (decarboxylating) | 12-methyl-tetra-decanoyl-ACP + H+ + Malonyl-[acyl-carrier protein] => 14-methyl-3-oxo-hexa-decanoyl-ACP + acyl carrier protein + CO2 | cytosol | 2.3.1.41 | ACIN5109_RS11775 and unknown gene | -
14-methyl-3-oxo-hexa-decanoyl-ACPNADP+ oxidoreductase | 14-methyl-3-oxo-hexa-decanoyl-ACP + H+ + NADPH <=> 14-methyl-3-hydroxy-hexa-decanoyl-ACP + NADP+ | cytosol | 1.1.1.100 | ACIN5109_RS22025 or ACIN5109_RS22740 or ACIN5109_RS22805 or ACIN5109_RS16090 or ACIN5109_RS16975 | -
14-methyl-3-hydroxy-hexa-decanoyl-ACP hydro-lyase | 14-methyl-3-hydroxy-hexa-decanoyl-ACP => 14-methyl-trans-hexa-dec-2-enoyl-ACP + H2O | cytosol | 4.2.1.59 | - | -
14-methyl-trans-hexa-dec-2-enoyl-ACPNAD+ oxidoreductase (A-specific) | 14-methyl-trans-hexa-dec-2-enoyl-ACP + H+ + NADH => 14-methyl-hexa-decanoyl-ACP + NAD+ | cytosol | 1.3.1.9 | ACIN5109_RS20730 | -
11-methyl-dodecanoyl-ACPmalonyl-[acyl-carrier-protein] C-acyltransferase (decarboxylating) | 11-methyl-dodecanoyl-ACP + H+ + Malonyl-[acyl-carrier protein] => 13-methyl-3-oxo-tetra-decanoyl-ACP + acyl carrier protein + CO2 | cytosol | 2.3.1.41 | unknown gene and ACIN5109_RS11775 | -
13-methyl-3-oxo-tetra-decanoyl-ACPNADP+ oxidoreductase | 13-methyl-3-oxo-tetra-decanoyl-ACP + H+ + NADPH <=> 13-methyl-3-hydroxy-tetra-decanoyl-ACP + NADP+ | cytosol | 1.1.1.100 | ACIN5109_RS22025 or ACIN5109_RS22740 or ACIN5109_RS22805 or ACIN5109_RS16090 or ACIN5109_RS16975 | -
13-methyl-3-hydroxy-tetra-decanoyl-ACP hydro-lyase | 13-methyl-3-hydroxy-tetra-decanoyl-ACP => 13-methyl-trans-tetra-dec-2-enoyl-ACP + H2O | cytosol | 4.2.1.59 | - | -
13-methyl-trans-tetra-dec-2-enoyl-ACPNAD+ oxidoreductase (A-specific) | 13-methyl-trans-tetra-dec-2-enoyl-ACP + H+ + NADH => 13-methyl-tetra-decanoyl-ACP + NAD+ | cytosol | 1.3.1.9 | ACIN5109_RS20730 | -
13-methyl-tetra-decanoyl-ACPmalonyl-[acyl-carrier-protein] C-acyltransferase (decarboxylating) | 13-methyl-tetra-decanoyl-ACP + H+ + Malonyl-[acyl-carrier protein] => 15-methyl-3-oxo-hexa-decanoyl-ACP + acyl carrier protein + CO2 | cytosol | 2.3.1.41 | unknown gene and ACIN5109_RS11775 | -
15-methyl-3-oxo-hexa-decanoyl-ACPNADP+ oxidoreductase | 15-methyl-3-oxo-hexa-decanoyl-ACP + H+ + NADPH <=> 15-methyl-3-hydroxy-hexa-decanoyl-ACP + NADP+ | cytosol | 1.1.1.100 | ACIN5109_RS22025 or ACIN5109_RS22740 or ACIN5109_RS22805 or ACIN5109_RS16090 or ACIN5109_RS16975 | -
15-methyl-3-hydroxy-hexa-decanoyl-ACP hydro-lyase | 15-methyl-3-hydroxy-hexa-decanoyl-ACP => 15-methyl-trans-hexa-dec-2-enoyl-ACP + H2O | cytosol | 4.2.1.59 | - | -
15-methyl-trans-hexa-dec-2-enoyl-ACPNAD+ oxidoreductase (A-specific) | 15-methyl-trans-hexa-dec-2-enoyl-ACP + H+ + NADH => 15-methyl-hexa-decanoyl-ACP + NAD+ | cytosol | 1.3.1.9 | ACIN5109_RS20730 | -
12-methyl-tridecanoyl-ACPmalonyl-[acyl-carrier-protein] C-acyltransferase (decarboxylating) | 12-methyl-tridecanoyl-ACP + H+ + Malonyl-[acyl-carrier protein] => 14-methyl-3-oxo-pentadecanoyl-ACP + acyl carrier protein + CO2 | cytosol | 2.3.1.41 | unknown gene and ACIN5109_RS11775 | -
14-methyl-3-oxo-pentadecanoyl-ACPNADP+ oxidoreductase | 14-methyl-3-oxo-pentadecanoyl-ACP + H+ + NADPH <=> 14-methyl-3-hydroxy-pentadecanoyl-ACP + NADP+ | cytosol | 1.1.1.100 | ACIN5109_RS16090 or ACIN5109_RS16975 or ACIN5109_RS22805 or ACIN5109_RS22740 or ACIN5109_RS22025 | -
3-oxoacyl-[acyl-carrier-protein] synthase (n-C18:0) | H+ + Malonyl-[acyl-carrier protein] + Palmitoyl-ACP (n-C16:0ACP) => 3-Oxooctadecanoyl-[acyl-carrier protein] + acyl carrier protein + CO2 | cytosol | 2.3.1.41 | unknown gene and ACIN5109_RS11775 | -
3-oxoacyl-[acyl-carrier-protein] reductase (n-C18:0) | 3-Oxooctadecanoyl-[acyl-carrier protein] + H+ + NADPH <=> (R)-3-Hydroxyoctadecanoyl-[acyl-carrier protein] + NADP+ | cytosol | 1.1.1.100 | ACIN5109_RS22805 or ACIN5109_RS16975 or ACIN5109_RS16090 or ACIN5109_RS22740 or ACIN5109_RS22025 | -
3-hydroxyacyl-[acyl-carrier-protein] dehydratase (n-C18:0) | (R)-3-Hydroxyoctadecanoyl-[acyl-carrier protein] => H2O + trans-octadec-2-enoyl-[acyl-carrier protein] | cytosol | 4.2.1.59 | - | -
enoyl-[acyl-carrier-protein] reductase (NADH) (n-C18:0) | H+ + NADH + trans-octadec-2-enoyl-[acyl-carrier protein] => NAD+ + Octadecanoyl-ACP (n-C18:0ACP) | cytosol | 1.3.1.9 | ACIN5109_RS20730 | -
2-methylpropionyl-ACPmalonyl-[acyl-carrier-protein] C-acyltransferase (decarboxylating) | 2-methylpropionyl-ACP,isobutyryl-ACP + H+ + Malonyl-[acyl-carrier protein] => 4-methyl-3-oxo-pentanoyl-ACP + acyl carrier protein + CO2 | cytosol | 2.3.1.41 | unknown gene and ACIN5109_RS11775 | -
4-methyl-3-oxo-pentanoyl-ACPNADP+ oxidoreductase | 4-methyl-3-oxo-pentanoyl-ACP + H+ + NADPH <=> 4-methyl-3-hydroxy-pentanoyl-ACP + NADP+ | cytosol | 1.1.1.100 | ACIN5109_RS22805 or ACIN5109_RS16090 or ACIN5109_RS16975 or ACIN5109_RS22740 or ACIN5109_RS22025 | -
3-methylbutanoyl-ACPmalonyl-[acyl-carrier-protein] C-acyltransferase (decarboxylating) | 3-methylbutanoyl-ACP,isovaleryl-ACP + H+ + Malonyl-[acyl-carrier protein] => 5-methyl-3-oxo-hexanoyl-ACP + acyl carrier protein + CO2 | cytosol | 2.3.1.41 | ACIN5109_RS11775 and unknown gene | -
5-methyl-3-oxo-hexanoyl-ACPNADP+ oxidoreductase | 5-methyl-3-oxo-hexanoyl-ACP + H+ + NADPH <=> 5-methyl-3-hydroxy-hexanoyl-ACP + NADP+ | cytosol | 1.1.1.100 | ACIN5109_RS16975 or ACIN5109_RS16090 or ACIN5109_RS22805 or ACIN5109_RS22740 or ACIN5109_RS22025 | -
5-methyl-3-hydroxy-hexanoyl-ACP hydro-lyase | 5-methyl-3-hydroxy-hexanoyl-ACP => 5-methyl-trans-hex-2-enoyl-ACP + H2O | cytosol | 4.2.1.59 | - | -
5-methyl-trans-hex-2-enoyl-ACPNAD+ oxidoreductase (A-specific) | 5-methyl-trans-hex-2-enoyl-ACP + H+ + NADH => 5-methyl-hexanoyl-ACP + NAD+ | cytosol | 1.3.1.9 | ACIN5109_RS20730 | -
5-methyl-hexanoyl-ACPmalonyl-[acyl-carrier-protein] C-acyltransferase (decarboxylating) | 5-methyl-hexanoyl-ACP + H+ + Malonyl-[acyl-carrier protein] => 7-methyl-3-oxo-octanoyl-ACP + acyl carrier protein + CO2 | cytosol | 2.3.1.41 | unknown gene and ACIN5109_RS11775 | -
7-methyl-3-oxo-octanoyl-ACPNADP+ oxidoreductase | 7-methyl-3-oxo-octanoyl-ACP + H+ + NADPH <=> 7-methyl-3-hydroxy-octanoyl-ACP + NADP+ | cytosol | 1.1.1.100 | ACIN5109_RS22740 or ACIN5109_RS22025 or ACIN5109_RS22805 or ACIN5109_RS16090 or ACIN5109_RS16975 | -
7-methyl-3-hydroxy-octanoyl-ACP hydro-lyase | 7-methyl-3-hydroxy-octanoyl-ACP => 7-methyl-trans-oct-2-enoyl-ACP + H2O | cytosol | 4.2.1.59 | - | -
7-methyl-trans-oct-2-enoyl-ACPNAD+ oxidoreductase (A-specific) | 7-methyl-trans-oct-2-enoyl-ACP + H+ + NADH => 7-methyl-octanoyl-ACP + NAD+ | cytosol | 1.3.1.9 | ACIN5109_RS20730 | -
7-methyl-octanoyl-ACPmalonyl-[acyl-carrier-protein] C-acyltransferase (decarboxylating) | 7-methyl-octanoyl-ACP + H+ + Malonyl-[acyl-carrier protein] => 9-methyl-3-oxo-decanoyl-ACP + acyl carrier protein + CO2 | cytosol | 2.3.1.41 | unknown gene and ACIN5109_RS11775 | -
9-methyl-3-oxo-decanoyl-ACPNADP+ oxidoreductase | 9-methyl-3-oxo-decanoyl-ACP + H+ + NADPH <=> 9-methyl-3-hydroxy-decanoyl-ACP + NADP+ | cytosol | 1.1.1.100 | ACIN5109_RS22740 or ACIN5109_RS22025 or ACIN5109_RS22805 or ACIN5109_RS16090 or ACIN5109_RS16975 | -
9-methyl-3-hydroxy-decanoyl-ACP hydro-lyase | 9-methyl-3-hydroxy-decanoyl-ACP => 9-methyl-trans-dec-2-enoyl-ACP + H2O | cytosol | 4.2.1.59 | - | -
9-methyl-trans-dec-2-enoyl-ACPNAD+ oxidoreductase (A-specific) | 9-methyl-trans-dec-2-enoyl-ACP + H+ + NADH => 9-methyl-decanoyl-ACP + NAD+ | cytosol | 1.3.1.9 | ACIN5109_RS20730 | -
9-methyl-decanoyl-ACPmalonyl-[acyl-carrier-protein] C-acyltransferase (decarboxylating) | 9-methyl-decanoyl-ACP + H+ + Malonyl-[acyl-carrier protein] => 11-methyl-3-oxo-dodecanoyl-ACP + acyl carrier protein + CO2 | cytosol | 2.3.1.41 | ACIN5109_RS11775 and unknown gene | -
11-methyl-3-oxo-dodecanoyl-ACPNADP+ oxidoreductase | 11-methyl-3-oxo-dodecanoyl-ACP + H+ + NADPH <=> 11-methyl-3-hydroxy-dodecanoyl-ACP + NADP+ | cytosol | 1.1.1.100 | ACIN5109_RS22740 or ACIN5109_RS22025 or ACIN5109_RS22805 or ACIN5109_RS16090 or ACIN5109_RS16975 | -
11-methyl-3-hydroxy-dodecanoyl-ACP hydro-lyase | 11-methyl-3-hydroxy-dodecanoyl-ACP => 11-methyl-trans-dodec-2-enoyl-ACP + H2O | cytosol | 4.2.1.59 | - | -
11-methyl-trans-dodec-2-enoyl-ACPNAD+ oxidoreductase (A-specific) | 11-methyl-trans-dodec-2-enoyl-ACP + H+ + NADH => 11-methyl-dodecanoyl-ACP + NAD+ | cytosol | 1.3.1.9 | ACIN5109_RS20730 | -
4-methyl-3-oxo-hexanoyl-ACPmalonyl-[acyl-carrier-protein] C-acyltransferase (decarboxylating) | 2-methylbutanoyl-ACP,2-methylbutyryl-ACP + H+ + Malonyl-[acyl-carrier protein] => 4-methyl-3-oxo-hexanoyl-ACP + acyl carrier protein + CO2 | cytosol | 2.3.1.41 | unknown gene and ACIN5109_RS11775 | -
4-methyl-3-oxo-hexanoyl-ACPNADP+ oxidoreductase | 4-methyl-3-oxo-hexanoyl-ACP + H+ + NADPH <=> 4-methyl-3-hydroxy-hexanoyl-ACP + NADP+ | cytosol | 1.1.1.100 | ACIN5109_RS22025 or ACIN5109_RS22740 or ACIN5109_RS22805 or ACIN5109_RS16090 or ACIN5109_RS16975 | -
4-methyl-3-hydroxy-hexanoyl-ACP hydro-lyase | 4-methyl-3-hydroxy-hexanoyl-ACP => 4-methyl-trans-hex-2-enoyl-ACP + H2O | cytosol | 4.2.1.59 | - | -
4-methyl-trans-hex-2-enoyl-ACPNAD+ oxidoreductase (A-specific) | 4-methyl-trans-hex-2-enoyl-ACP + H+ + NADH => 4-methyl-hexanoyl-ACP + NAD+ | cytosol | 1.3.1.9 | ACIN5109_RS20730 | -
4-methyl-hexanoyl-ACPmalonyl-[acyl-carrier-protein] C-acyltransferase (decarboxylating) | 4-methyl-hexanoyl-ACP + H+ + Malonyl-[acyl-carrier protein] => 6-methyl-3-oxo-octanoyl-ACP + acyl carrier protein + CO2 | cytosol | 2.3.1.41 | ACIN5109_RS11775 and unknown gene | -
6-methyl-3-oxo-octanoyl-ACPNADP+ oxidoreductase | 6-methyl-3-oxo-octanoyl-ACP + H+ + NADPH <=> 6-methyl-3-hydroxy-octanoyl-ACP + NADP+ | cytosol | 1.1.1.100 | ACIN5109_RS22740 or ACIN5109_RS22025 or ACIN5109_RS16975 or ACIN5109_RS16090 or ACIN5109_RS22805 | -
6-methyl-3-hydroxy-octanoyl-ACP hydro-lyase | 6-methyl-3-hydroxy-octanoyl-ACP => 6-methyl-trans-oct-2-enoyl-ACP + H2O | cytosol | 4.2.1.59 | - | -
6-methyl-trans-oct-2-enoyl-ACPNAD+ oxidoreductase (A-specific) | 6-methyl-trans-oct-2-enoyl-ACP + H+ + NADH => 6-methyl-octanoyl-ACP + NAD+ | cytosol | 1.3.1.9 | ACIN5109_RS20730 | -
6-methyl-octanoyl-ACPmalonyl-[acyl-carrier-protein] C-acyltransferase (decarboxylating) | 6-methyl-octanoyl-ACP + H+ + Malonyl-[acyl-carrier protein] => 8-methyl-3-oxo-decanoyl-ACP + acyl carrier protein + CO2 | cytosol | 2.3.1.41 | ACIN5109_RS11775 and unknown gene | -
8-methyl-3-oxo-decanoyl-ACPNADP+ oxidoreductase | 8-methyl-3-oxo-decanoyl-ACP + H+ + NADPH <=> 8-methyl-3-hydroxy-decanoyl-ACP + NADP+ | cytosol | 1.1.1.100 | ACIN5109_RS22805 or ACIN5109_RS16975 or ACIN5109_RS16090 or ACIN5109_RS22025 or ACIN5109_RS22740 | -
8-methyl-3-hydroxy-decanoyl-ACP hydro-lyase | 8-methyl-3-hydroxy-decanoyl-ACP => 8-methyl-trans-dec-2-enoyl-ACP + H2O | cytosol | 4.2.1.59 | - | -
8-methyl-trans-dec-2-enoyl-ACPNAD+ oxidoreductase (A-specific) | 8-methyl-trans-dec-2-enoyl-ACP + H+ + NADH => 8-methyl-decanoyl-ACP + NAD+ | cytosol | 1.3.1.9 | ACIN5109_RS20730 | -
8-methyl-decanoyl-ACPmalonyl-[acyl-carrier-protein] C-acyltransferase (decarboxylating) | 8-methyl-decanoyl-ACP + H+ + Malonyl-[acyl-carrier protein] => 10-methyl-3-oxo-dodecanoyl-ACP + acyl carrier protein + CO2 | cytosol | 2.3.1.41 | unknown gene and ACIN5109_RS11775 | -
10-methyl-3-oxo-dodecanoyl-ACPNADP+ oxidoreductase | 10-methyl-3-oxo-dodecanoyl-ACP + H+ + NADPH <=> 10-methyl-3-hydroxy-dodecanoyl-ACP + NADP+ | cytosol | 1.1.1.100 | ACIN5109_RS16090 or ACIN5109_RS16975 or ACIN5109_RS22805 or ACIN5109_RS22025 or ACIN5109_RS22740 | -
10-methyl-3-hydroxy-dodecanoyl-ACP hydro-lyase | 10-methyl-3-hydroxy-dodecanoyl-ACP => 10-methyl-trans-dodec-2-enoyl-ACP + H2O | cytosol | 4.2.1.59 | - | -
10-methyl-trans-dodec-2-enoyl-ACPNAD+ oxidoreductase (A-specific) | 10-methyl-trans-dodec-2-enoyl-ACP + H+ + NADH => 10-methyl-dodecanoyl-ACP + NAD+ | cytosol | 1.3.1.9 | ACIN5109_RS20730 | -
4-methyl-pentanoyl-ACPmalonyl-[acyl-carrier-protein] C-acyltransferase (decarboxylating) | 4-methyl-pentanoyl-ACP + H+ + Malonyl-[acyl-carrier protein] => 6-methyl-3-oxo-heptanoyl-ACP + acyl carrier protein + CO2 | cytosol | 2.3.1.41 | ACIN5109_RS11775 and unknown gene | -
6-methyl-3-oxo-heptanoyl-ACPNADP+ oxidoreductase | 6-methyl-3-oxo-heptanoyl-ACP + H+ + NADPH <=> 6-methyl-3-hydroxy-heptanoyl-ACP + NADP+ | cytosol | 1.1.1.100 | ACIN5109_RS16975 or ACIN5109_RS16090 or ACIN5109_RS22805 or ACIN5109_RS22740 or ACIN5109_RS22025 | -
3-oxoacyl-[acyl-carrier-protein] synthase (n-C6:0) | Butyryl-ACP (n-C4:0ACP) + H+ + Malonyl-[acyl-carrier protein] => 3-Oxohexanoyl-[acyl-carrier protein] + acyl carrier protein + CO2 | cytosol | 2.3.1.41 | (ACIN5109_RS11775 and unknown gene) or (ACIN5109_RS15225 or ACIN5109_RS22225) | -
3-oxoacyl-[acyl-carrier-protein] reductase (n-C6:0) | 3-Oxohexanoyl-[acyl-carrier protein] + H+ + NADPH <=> (R)-3-Hydroxyhexanoyl-[acyl-carrier protein] + NADP+ | cytosol | 1.1.1.100 | ACIN5109_RS22025 or ACIN5109_RS22740 or ACIN5109_RS22805 or ACIN5109_RS16975 or ACIN5109_RS16090 | -
3-hydroxyacyl-[acyl-carrier-protein] dehydratase (n-C6:0) | (R)-3-Hydroxyhexanoyl-[acyl-carrier protein] => H2O + trans-Hex-2-enoyl-[acyl-carrier protein] | cytosol | 4.2.1.59 | - | -
enoyl-[acyl-carrier-protein] reductase (NADH) (n-C6:0) | H+ + NADH + trans-Hex-2-enoyl-[acyl-carrier protein] => Hexanoyl-ACP (n-C6:0ACP) + NAD+ | cytosol | 1.3.1.9 | ACIN5109_RS20730 | -
3-oxoacyl-[acyl-carrier-protein] synthase (n-C8:0) | H+ + Hexanoyl-ACP (n-C6:0ACP) + Malonyl-[acyl-carrier protein] => 3-Oxooctanoyl-[acyl-carrier protein] + acyl carrier protein + CO2 | cytosol | 2.3.1.41 | (unknown gene and ACIN5109_RS11775) or (ACIN5109_RS15225 or ACIN5109_RS22225) | -
3-oxoacyl-[acyl-carrier-protein] reductase (n-C8:0) | 3-Oxooctanoyl-[acyl-carrier protein] + H+ + NADPH <=> (R)-3-Hydroxyoctanoyl-[acyl-carrier protein] + NADP+ | cytosol | 1.1.1.100 | ACIN5109_RS22740 or ACIN5109_RS22025 or ACIN5109_RS16975 or ACIN5109_RS16090 or ACIN5109_RS22805 | -
3-hydroxyacyl-[acyl-carrier-protein] dehydratase (n-C8:0) | (R)-3-Hydroxyoctanoyl-[acyl-carrier protein] => H2O + trans-Oct-2-enoyl-[acyl-carrier protein] | cytosol | 4.2.1.59 | - | -
enoyl-[acyl-carrier-protein] reductase (NADH) (n-C8:0) | H+ + NADH + trans-Oct-2-enoyl-[acyl-carrier protein] => NAD+ + Octanoyl-ACP (n-C8:0ACP) | cytosol | 1.3.1.9 | ACIN5109_RS20730 | -
6-methyl-heptanoyl-ACPmalonyl-[acyl-carrier-protein] C-acyltransferase (decarboxylating) | 6-methyl-heptanoyl-ACP + H+ + Malonyl-[acyl-carrier protein] => 8-methyl-3-oxo-nonanoyl-ACP + acyl carrier protein + CO2 | cytosol | 2.3.1.41 | unknown gene and ACIN5109_RS11775 | -
8-methyl-3-oxo-nonanoyl-ACPNADP+ oxidoreductase | 8-methyl-3-oxo-nonanoyl-ACP + H+ + NADPH <=> 8-methyl-3-hydroxy-nonanoyl-ACP + NADP+ | cytosol | 1.1.1.100 | ACIN5109_RS22805 or ACIN5109_RS16090 or ACIN5109_RS16975 or ACIN5109_RS22025 or ACIN5109_RS22740 | -
8-methyl-nonanoyl-ACPmalonyl-[acyl-carrier-protein] C-acyltransferase (decarboxylating) | 8-methyl-nonanoyl-ACP + H+ + Malonyl-[acyl-carrier protein] => 10-methyl-3-oxo-undecanoyl-ACP + acyl carrier protein + CO2 | cytosol | 2.3.1.41 | unknown gene and ACIN5109_RS11775 | -
10-methyl-3-oxo-undecanoyl-ACPNADP+ oxidoreductase | 10-methyl-3-oxo-undecanoyl-ACP + H+ + NADPH <=> 10-methyl-3-hydroxy-undecanoyl-ACP + NADP+ | cytosol | 1.1.1.100 | ACIN5109_RS22025 or ACIN5109_RS22740 or ACIN5109_RS22805 or ACIN5109_RS16090 or ACIN5109_RS16975 | -
beta-ketoacyl-ACP synthase | Acetyl-ACP + H+ + Malonyl-[acyl-carrier protein] => acyl carrier protein + Acetoacetyl-ACP + CO2 | cytosol | 2.3.1.41 | (unknown gene and ACIN5109_RS11775) or (ACIN5109_RS22225 or ACIN5109_RS15225) | -
3-oxoacyl-[acyl-carrier-protein] reductase (n-C4:0) | Acetoacetyl-ACP + H+ + NADPH <=> (3R)-3-Hydroxyacyl-[acyl-carrier protein] + NADP+ | cytosol | 1.1.1.100 | ACIN5109_RS22740 or ACIN5109_RS22025 or ACIN5109_RS16090 or ACIN5109_RS16975 or ACIN5109_RS22805 | -
3-hydroxyacyl-[acyl-carrier-protein] dehydratase (n-C4:0) | (3R)-3-Hydroxyacyl-[acyl-carrier protein] => But-2-enoyl-[acyl-carrier protein] + H2O | cytosol | 4.2.1.59 | - | -
enoyl-[acyl-carrier-protein] reductase (NADH) (n-C4:0) | But-2-enoyl-[acyl-carrier protein] + H+ + NADH => Butyryl-ACP (n-C4:0ACP) + NAD+ | cytosol | 1.3.1.9 | ACIN5109_RS20730 | -
12-methyl-trans-tridec-2-enoyl-ACPNAD+ oxidoreductase (A-specific) | 12-methyl-trans-tridec-2-enoyl-ACP + H+ + NADH => 12-methyl-tridecanoyl-ACP + NAD+ | cytosol | 1.3.1.9 | ACIN5109_RS20730 | -
14-methyl-trans-pentadec-2-enoyl-ACPNAD+ oxidoreductase (A-specific) | 14-methyl-trans-pentadec-2-enoyl-ACP + H+ + NADH => 14-methyl-pentadecanoyl-ACP + NAD+ | cytosol | 1.3.1.9 | ACIN5109_RS20730 | -
enoyl-[acyl-carrier-protein] reductase (NADH) (n-C16:0) | H+ + NADH + trans-Hexadec-2-enoyl-[acyl-carrier protein] => NAD+ + Palmitoyl-ACP (n-C16:0ACP) | cytosol | 1.3.1.9 | ACIN5109_RS20730 | -
4-methyl-trans-pent-2-enoyl-ACPNAD+ oxidoreductase (A-specific) | 4-methyl-trans-pent-2-enoyl-ACP + H+ + NADH => 4-methyl-pentanoyl-ACP + NAD+ | cytosol | 1.3.1.9 | ACIN5109_RS20730 | -
6-methyl-trans-hept-2-enoyl-ACPNAD+ oxidoreductase (A-specific) | 6-methyl-trans-hept-2-enoyl-ACP + H+ + NADH => 6-methyl-heptanoyl-ACP + NAD+ | cytosol | 1.3.1.9 | ACIN5109_RS20730 | -
8-methyl-trans-non-2-enoyl-ACPNAD+ oxidoreductase (A-specific) | 8-methyl-trans-non-2-enoyl-ACP + H+ + NADH => 8-methyl-nonanoyl-ACP + NAD+ | cytosol | 1.3.1.9 | ACIN5109_RS20730 | -
3-hydroxyacyl-CoA dehydratase (3-hydroxyisobutyryl-CoA) | 2-Methylprop-2-enoyl-CoA + H2O => (S)-3-Hydroxyisobutyryl-CoA | cytosol | 4.2.1.17 | ACIN5109_RS15320 or ACIN5109_RS21070 or ACIN5109_RS08945 or ACIN5109_RS22675 or ACIN5109_RS05845 or ACIN5109_RS19715 | -
2-Methylprop-2-enoyl-CoA (2-Methylbut-2-enoyl-CoA) | 2-methylcrotonoyl-CoA(4-) + H2O <=> (2S,3S)-3-hydroxy-2-methylbutanoyl-CoA(4-) | cytosol | 4.2.1.17 | (ACIN5109_RS15320 or ACIN5109_RS21070 or ACIN5109_RS08945 or ACIN5109_RS22675 or ACIN5109_RS05845 or ACIN5109_RS19715) or ACIN5109_RS10625 | -
3-hydroxyacyl-CoA dehydrogenase (2-Methylacetoacetyl-CoA) | (2S,3S)-3-hydroxy-2-methylbutanoyl-CoA(4-) + NAD+ <=> 2-methylacetoacetyl-CoA(4-) + H+ + NADH | cytosol | 1.1.1.35 | (ACIN5109_RS19715 or ACIN5109_RS06465 or ACIN5109_RS05820 or ACIN5109_RS07565 or ACIN5109_RS10625) and ACIN5109_RS10625 | -
Fatty-Acid- Coenzyme A Ligase (Tetradecanoate) | ATP + CoA + tetradecanoate (n-C14:0) => AMP + Diphosphate + Tetradecanoyl-CoA (n-C14:0CoA) | cytosol | 6.2.1.3 | ACIN5109_RS19260 or ACIN5109_RS05720 or ACIN5109_RS20175 | -
C160 Fatty Acid Activation | ATP + CoA + Hexadecanoate (n-C16:0) => AMP + Palmitoyl-CoA (n-C16:0CoA) + Diphosphate | cytosol | 6.2.1.3 | ACIN5109_RS20175 or ACIN5109_RS05720 or ACIN5109_RS19260 | -
Fatty-Acid- Coenzyme A Ligase (Hexadecenoate) | ATP + CoA + Hexadecenoate (n-C16:1) <=> AMP + Hexadecenoyl-CoA (n-C16:1CoA) + Diphosphate | cytosol | - | ACIN5109_RS19260 or ACIN5109_RS05720 or ACIN5109_RS20175 | -
C180 Fatty Acid Activation | ATP + CoA + octadecanoate (n-C18:0) => AMP + Diphosphate + Stearoyl-CoA (n-C18:0CoA) | cytosol | 6.2.1.3 | ACIN5109_RS20175 or ACIN5109_RS05720 or ACIN5109_RS19260 | -
C181 Fatty Acid Activation | ATP + CoA + octadecenoate (n-C18:1) => AMP + Octadecenoyl-CoA (n-C18:1CoA) + Diphosphate | cytosol | 6.2.1.3 | ACIN5109_RS05720 or ACIN5109_RS20175 or ACIN5109_RS19260 | -
fatty-acid--CoA ligase (ANTEISO15) | ATP + CoA + Fatty acid (Anteiso-C15:0) <=> fa4coa,Anteiso-C15:0 CoA Anteisopentadecanoyl-CoA + AMP + Diphosphate | cytosol | 6.2.1.3 | ACIN5109_RS19260 or ACIN5109_RS20175 or ACIN5109_RS05720 | -
fatty-acid--CoA ligase (ANTEISO17) | ATP + CoA + Fatty acid (Anteiso-C17:0) <=> fa12coa,Anteiso-C17:0 CoA Anteisoheptadecanoyl-CoA + AMP + Diphosphate | cytosol | 6.2.1.3 | ACIN5109_RS05720 or ACIN5109_RS20175 or ACIN5109_RS19260 | -
fatty-acid--CoA ligase (ISO14) | ATP + CoA + Fatty acid (Iso-C14:0) <=> AMP + fa1coa,Iso-C14:0 CoA Isotetradecanoyl-CoA + Diphosphate | cytosol | 6.2.1.3 | ACIN5109_RS05720 or ACIN5109_RS20175 or ACIN5109_RS19260 | -
fatty-acid--CoA ligase (ISO15) | ATP + CoA + Fatty acid (Iso-C15:0) <=> AMP + fa3coa,Iso-C15:0 CoA Isopentadecanoyl-CoA + Diphosphate | cytosol | 6.2.1.3 | ACIN5109_RS19260 or ACIN5109_RS20175 or ACIN5109_RS05720 | -
fatty-acid--CoA ligase (ISO16) | ATP + CoA + Fatty acid (iso-C16:0) <=> AMP + fa6coa,Iso-C16:0 CoA Isohexadecanoyl-CoA + Diphosphate | cytosol | 6.2.1.3 | ACIN5109_RS20175 or ACIN5109_RS05720 or ACIN5109_RS19260 | -
fatty-acid--CoA ligase (ISO17) | ATP + CoA + Fatty acid (Iso-C17:0) <=> AMP + fa11coa, Iso-C17:0 CoA Isoheptadecanoyl-CoA + Diphosphate | cytosol | 6.2.1.3 | ACIN5109_RS05720 or ACIN5109_RS20175 or ACIN5109_RS19260 | -
3-hydroxyacyl-CoA dehydrogenase (acetoacetyl-CoA) | Acetoacetyl-CoA + H+ + NADH <=> (S)-3-hydroxybutanoyl-CoA(4-) + NAD+ | cytosol | 1.1.1.35 | ACIN5109_RS10625 and (ACIN5109_RS07565 or ACIN5109_RS10625 or ACIN5109_RS19715 or ACIN5109_RS06465 or ACIN5109_RS05820) | -
3-hydroxyacyl-CoA dehydratase (3-hydroxybutanoyl-CoA) | (S)-3-hydroxybutanoyl-CoA(4-) <=> crotonoyl-CoA(4-) + H2O | cytosol | 4.2.1.17 | ACIN5109_RS22675 or ACIN5109_RS19715 or ACIN5109_RS05845 or ACIN5109_RS15320 or ACIN5109_RS21070 or ACIN5109_RS08945 | -
3-hydroxyacyl-CoA dehydrogenase (3-oxohexanoyl-CoA) | 3-Oxohexanoyl-CoA + H+ + NADH <=> (S)-3-Hydroxyhexanoyl-CoA + NAD+ | cytosol | 1.1.1.35 | (ACIN5109_RS07565 or ACIN5109_RS10625 or ACIN5109_RS19715 or ACIN5109_RS05820 or ACIN5109_RS06465) and ACIN5109_RS10625 | -
3-hydroxyacyl-CoA dehydrogenase (3-oxooctanoyl-CoA) | 3-Oxooctanoyl-CoA + H+ + NADH <=> (S)-3-Hydroxyoctanoyl-CoA + NAD+ | cytosol | 1.1.1.35 | (ACIN5109_RS07565 or ACIN5109_RS10625 or ACIN5109_RS19715 or ACIN5109_RS05820 or ACIN5109_RS06465) and ACIN5109_RS10625 | -
3-hydroxyacyl-CoA dehydratase (3-hydroxyoctanoyl-CoA) | (S)-3-Hydroxyoctanoyl-CoA <=> H2O + trans-Oct-2-enoyl-CoA | cytosol | 4.2.1.17 | ACIN5109_RS05845 or ACIN5109_RS19715 or ACIN5109_RS22675 or ACIN5109_RS08945 or ACIN5109_RS21070 or ACIN5109_RS15320 | -
acyl-CoA dehydrogenase (octanoyl-CoA), reversed | H+ + NADH + trans-Oct-2-enoyl-CoA => NAD+ + Octanoyl-CoA (n-C8:0CoA) | cytosol | 1.3.8.7, 1.3.8.8 | ACIN5109_RS06670 or ACIN5109_RS11360 or ACIN5109_RS16910 or ACIN5109_RS06940 or ACIN5109_RS12645 | -
3-hydroxyacyl-CoA dehydrogenase (3-oxodecanoyl-CoA) | 3-Oxodecanoyl-CoA + H+ + NADH <=> (S)-3-Hydroxydecanoyl-CoA + NAD+ | cytosol | 1.1.1.35 | (ACIN5109_RS19715 or ACIN5109_RS05820 or ACIN5109_RS06465 or ACIN5109_RS07565 or ACIN5109_RS10625) and ACIN5109_RS10625 | -
3-hydroxyacyl-CoA dehydratase (3-hydroxydecanoyl-CoA) | (S)-3-Hydroxydecanoyl-CoA <=> trans-Dec-2-enoyl-CoA + H2O | cytosol | 4.2.1.17 | ACIN5109_RS19715 or ACIN5109_RS05845 or ACIN5109_RS22675 or ACIN5109_RS21070 or ACIN5109_RS08945 or ACIN5109_RS15320 | -
acyl-CoA dehydrogenase (decanoyl-CoA), reversed | trans-Dec-2-enoyl-CoA + H+ + NADH => Decanoyl-CoA (n-C10:0CoA) + NAD+ | cytosol | 1.3.8.7, 1.3.8.8 | ACIN5109_RS06940 or ACIN5109_RS11360 or ACIN5109_RS16910 or ACIN5109_RS06670 or ACIN5109_RS12645 | -
3-hydroxyacyl-CoA dehydrogenase (3-oxododecanoyl-CoA) | 3-Oxododecanoyl-CoA + H+ + NADH <=> (S)-3-Hydroxydodecanoyl-CoA + NAD+ | cytosol | 1.1.1.35 | (ACIN5109_RS07565 or ACIN5109_RS10625 or ACIN5109_RS19715 or ACIN5109_RS05820 or ACIN5109_RS06465) and ACIN5109_RS10625 | -
3-hydroxyacyl-CoA dehydratase (3-hydroxydodecanoyl-CoA) | (S)-3-Hydroxydodecanoyl-CoA <=> trans-Dodec-2-enoyl-CoA + H2O | cytosol | 4.2.1.17 | ACIN5109_RS15320 or ACIN5109_RS08945 or ACIN5109_RS21070 or ACIN5109_RS22675 or ACIN5109_RS19715 or ACIN5109_RS05845 | -
acyl-CoA dehydrogenase (dodecanoyl-CoA), reversed | trans-Dodec-2-enoyl-CoA + H+ + NADH => Dodecanoyl-CoA (n-C12:0CoA) + NAD+ | cytosol | 1.3.8.7, 1.3.8.8 | ACIN5109_RS16910 or ACIN5109_RS11360 or ACIN5109_RS06940 or ACIN5109_RS06670 or ACIN5109_RS12645 | -
3-hydroxyacyl-CoA dehydrogenase (3-oxotetradecanoyl-CoA) | 3-Oxotetradecanoyl-CoA + H+ + NADH <=> (S)-3-Hydroxytetradecanoyl-CoA + NAD+ | cytosol | 1.1.1.35 | (ACIN5109_RS10625 or ACIN5109_RS07565 or ACIN5109_RS06465 or ACIN5109_RS05820 or ACIN5109_RS19715) and ACIN5109_RS10625 | -
3-hydroxyacyl-CoA dehydratase (3-hydroxytetradecanoyl-CoA) | (S)-3-Hydroxytetradecanoyl-CoA <=> H2O + trans-Tetradec-2-enoyl-CoA | cytosol | 4.2.1.17 | ACIN5109_RS15320 or ACIN5109_RS08945 or ACIN5109_RS21070 or ACIN5109_RS22675 or ACIN5109_RS05845 or ACIN5109_RS19715 | -
acyl-CoA dehydrogenase (tetradecanoyl-CoA), reversed | H+ + NADH + trans-Tetradec-2-enoyl-CoA => NAD+ + Tetradecanoyl-CoA (n-C14:0CoA) | cytosol | 1.3.8.7, 1.3.8.8 | ACIN5109_RS06670 or ACIN5109_RS11360 or ACIN5109_RS16910 or ACIN5109_RS06940 or ACIN5109_RS12645 | -
3-hydroxyacyl-CoA dehydrogenase (3-oxohexadecanoyl-CoA) | 3-oxopalmitoyl-CoA(4-) + H+ + NADH <=> (S)-3-Hydroxyhexadecanoyl-CoA + NAD+ | cytosol | 1.1.1.35 | ACIN5109_RS10625 and (ACIN5109_RS19715 or ACIN5109_RS05820 or ACIN5109_RS06465 or ACIN5109_RS07565 or ACIN5109_RS10625) | -
3-hydroxyacyl-CoA dehydratase (3-hydroxyhexadecanoyl-CoA) | (S)-3-Hydroxyhexadecanoyl-CoA <=> H2O + trans-Hexadec-2-enoyl-CoA | cytosol | 4.2.1.17 | ACIN5109_RS21070 or ACIN5109_RS08945 or ACIN5109_RS15320 or ACIN5109_RS05845 or ACIN5109_RS19715 or ACIN5109_RS22675 | -
acyl-CoA dehydrogenase (hexadecanoyl-CoA), irreversible | H+ + trans-Hexadec-2-enoyl-CoA + NADH => NAD+ + Palmitoyl-CoA (n-C16:0CoA) | cytosol | 1.3.8.7, 1.3.8.8 | ACIN5109_RS12645 or ACIN5109_RS16910 or ACIN5109_RS11360 or ACIN5109_RS06940 or ACIN5109_RS06670 | -
3-hydroxyadipyl-CoA dehydrogenase (NADH) | (3S)-3-Hydroxyadipyl-CoA + NAD+ => H+ + NADH + 3-Oxoadipyl-CoA | cytosol | 1.1.1.35 | ACIN5109_RS10625 and (ACIN5109_RS10625 or ACIN5109_RS07565 or ACIN5109_RS06465 or ACIN5109_RS05820 or ACIN5109_RS19715) | -